Reactions with no subsystem in Halothiobacillus neapolitanus (strain ATCC 23641 / c2) (part 2 of 4)
Subsystem of Path2Models BMID000000140826, a genome-scale metabolic model of Halothiobacillus neapolitanus (strain ATCC 23641 / c2). It holds 556 reactions and 339 genes.

reaction | equation | compartment | EC | gene rule | PMID
MNXR61903_i | S-adenosyl-L-methionine + peptidyl-glutamate <-> a protein-L-glutamate--O5-methyl-ester + S-adenosyl-L-homocysteine | intracellular | 2.1.1.80 | MetaCyc_GIVV_1475_MONOMER | -
MNXR62022_i | methanol + peptidyl-glutamate <-> a protein-L-glutamate--O5-methyl-ester + H2O | intracellular | 3.1.1.61 | MetaCyc_GIVV_746_MONOMER | -
MNXR49698_i | S-adenosyl-L-homocysteine + a methylated methyl acceptor <-> S-adenosyl-L-methionine + a demethylated methyl acceptor | intracellular | 2.1.1.- | - | -
MNXR6043_i | S-adenosyl-L-homocysteine + precorrin-2(7-) <-> S-adenosyl-L-methionine + precorrin-1(8-) | intracellular | 2.1.1.107 | MetaCyc_GIVV_1951_MONOMER | -
MNXR5475_i: S-adenosyl-L-methionine:uroporphyrinogen-III C-methyltransferase | H(+) + S-adenosyl-L-homocysteine + precorrin-1(8-) <-> S-adenosyl-L-methionine + uroporphyrinogen III(8-) | intracellular | 2.1.1.107 | - | -
MNXR5286_i | H(+) + 2 S-adenosyl-L-homocysteine + precorrin-2(7-) <-> 2 S-adenosyl-L-methionine + uroporphyrinogen III(8-) | intracellular | 2.1.1.107 | MetaCyc_GIVV_1951_MONOMER | -
MNXR35271_i | H(+) + S-adenosyl-L-homocysteine + ubiquinol-9 <-> S-adenosyl-L-methionine + 3-demethylubiquinol-9 | intracellular | 2.1.1.64 | MetaCyc_GIVV_1391_MONOMER | -
MNXR37816_i | H(+) + S-adenosyl-L-methionine + cobalt-precorrin-3 <-> S-adenosyl-L-homocysteine + cobalt-precorrin-4 | intracellular | 2.1.1.131 | MetaCyc_GIVV_701_MONOMER | -
MNXR19362_i: S-Adenosyl-L-methionine:unsaturated-phospholipid methyltransferase (cyclizing) | H(+) + S-adenosyl-L-homocysteine + a phospholipid cyclopropane fatty acid <-> a phospholipid olefinic fatty acid + S-adenosyl-L-methionine | intracellular | 2.1.1.79 | MetaCyc_GIVV_1573_MONOMER or MetaCyc_GIVV_1938_MONOMER | -
MNXR61507_i | H(+) + 5'-S-methyl-5'-thioadenosine + an acyl-homoserine lactone + holo-[acyl-carrier protein] <-> S-adenosyl-L-methionine + acyl-[acyl-carrier protein] | intracellular | 2.3.1.184 | MetaCyc_GIVV_995_MONOMER | -
RXN-13835 | acyl-[acyl-carrier protein] + a reduced flavodoxin + dioxygen <-> a 7-hydroxy-long-chain acyl-[acp]: + an oxidized flavodoxin + H2O | intracellular | - | - | -
MNXR24365_i | H2O + dATP + an oxidized flavodoxin <-> ATP + a reduced flavodoxin | intracellular | - | - | -
MNXR24363_i | H2O + dCTP(3-) + an oxidized flavodoxin <-> a reduced flavodoxin + CTP(3-) | intracellular | - | - | -
MNXR24364_i | H2O + an oxidized flavodoxin + dUTP(3-) <-> UTP (3-) + a reduced flavodoxin | intracellular | - | - | -
RXN-13837 | 7-oxoheptanoyl-[acyl-carrier-protein]: + an oxidized flavodoxin + H2O <-> a pimelyl-[acp] + a reduced flavodoxin + H(+) | intracellular | - | - | -
MNXR37414_i | H(+) + a pimelyl-[acp] + L-alanine zwitterion <-> 8-amino-7-oxononanoic acid zwitterion + CO(2) + holo-[acyl-carrier protein] | intracellular | 2.3.1.47 | MetaCyc_GIVV_1554_MONOMER or MetaCyc_GIVV_2115_MONOMER | -
MNXR62127_i | H(+) + 5'-S-methyl-5'-thioadenosine + N-(3-oxohexanoyl)homoserine lactone + holo-[acyl-carrier protein] <-> S-adenosyl-L-methionine + a 3-oxo-hexanoyl-[acp] | intracellular | 2.3.1.184 | - | -
MNXR63792_i | H(+) + a butyryl-[acp] + malonyl-CoA <-> CoA + CO(2) + a 3-oxo-hexanoyl-[acp] | intracellular | 2.3.1.41 | MetaCyc_GIVV_62_MONOMER or MetaCyc_GIVV_982_MONOMER or MetaCyc_GIVV_1014_MONOMER or MetaCyc_GIVV_1968_MONOMER or MetaCyc_GIVV_2291_MONOMER or MetaCyc_GIVV_1852_MONOMER | -
MNXR37880_i | CO(2) + a 3-oxo-hexanoyl-[acp] + holo-[acyl-carrier protein] <-> a butyryl-[acp] + a malonyl-[acp] | intracellular | 2.3.1.41 | MetaCyc_GIVV_62_MONOMER or MetaCyc_GIVV_982_MONOMER or MetaCyc_GIVV_1014_MONOMER or MetaCyc_GIVV_1968_MONOMER or MetaCyc_GIVV_2291_MONOMER | -
MNXR23948_i | H(+) + NADH(2-) + a crotonyl-[acp] <-> a butyryl-[acp] + NAD(+) | intracellular | 1.3.1.9 | - | -
MNXR62129_i | H(+) + 5'-S-methyl-5'-thioadenosine + N-butyryl-L-homoserine lactone + holo-[acyl-carrier protein] <-> S-adenosyl-L-methionine + a butyryl-[acp] | intracellular | 2.3.1.184 | - | -
MNXR62126_i | H(+) + 5'-S-methyl-5'-thioadenosine + AAI + holo-[acyl-carrier protein] <-> S-adenosyl-L-methionine + a 3-oxo-octanoyl-[acp] | intracellular | 2.3.1.184 | - | -
MNXR23868_i | H(+) + NADPH + a 3-oxo-octanoyl-[acp] <-> a (R)-3-hydroxyoctanoyl-[acp] + NADP(+) | intracellular | 1.1.1.100 | MetaCyc_GIVV_1970_MONOMER | -
MNXR20007_i | H2O + a trans oct-2-enoyl-[acp] <-> a (R)-3-hydroxyoctanoyl-[acp] | intracellular | 4.2.1.59 | - | -
MNXR64075_i | H(+) + a cis,cis-delta11,23-3-oxo-C42:2-[acp] + NADPH <-> a cis,cis-delta11,23-3-hydroxyC42:2-[acp] + NADP(+) | intracellular | 1.1.1.100 | MetaCyc_GIVV_1970_MONOMER | -
MNXR23874_i | H(+) + NADPH + a 3-oxo-dodecanoyl-[acp] <-> a (R)-3-hydroxydodecanoyl-[acp] + NADP(+) | intracellular | 1.1.1.100 | MetaCyc_GIVV_1970_MONOMER | -
MNXR23875_i | H2O + a trans dodec-2-enoyl-[acp] <-> a (R)-3-hydroxydodecanoyl-[acp] | intracellular | 4.2.1.59 | - | -
MNXR64058_i | H(+) + a cis,cis-delta5,17-3-oxo-C36:2-[acp] + NADPH <-> a cis,cis-delta5,17-3-hydroxyC36:2[acp] + NADP(+) | intracellular | 1.1.1.100 | MetaCyc_GIVV_1970_MONOMER | -
MNXR64025_i | H(+) + a cis,cis-delta17,35-3-oxo-C54:2-[acp] + NADPH <-> a cis,cis-delta17,35-3-hydroxyC54:2-[acp] + NADP(+) | intracellular | 1.1.1.100 | MetaCyc_GIVV_1970_MONOMER | -
MNXR64037_i | H(+) + a cis,cis-delta9,21-3-oxo-C40:2-[acp] + NADPH <-> a cis,cis-delta9,21-3-hydroxyC40:2-[acp] + NADP(+) | intracellular | 1.1.1.100 | MetaCyc_GIVV_1970_MONOMER | -
MNXR64011_i | H(+) + a cis,cis-delta13,31-3-oxo-C50:2-[acp] + NADPH <-> a cis,cis-delta13,31-3-hydroxy C50:2-[acp] + NADP(+) | intracellular | 1.1.1.100 | MetaCyc_GIVV_1970_MONOMER | -
MNXR23878_i | H(+) + NADPH + a 3-oxo-myristoyl-[acp] <-> NADP(+) + an (3R)-3-hydroxymyristoyl-[acp] | intracellular | 1.1.1.100 | MetaCyc_GIVV_1970_MONOMER | -
MNXR23879_i | H2O + a trans tetradec-2-enoyl-[acp] <-> an (3R)-3-hydroxymyristoyl-[acp] | intracellular | 4.2.1.59 | - | -
MNXR38093_i | H(+) + UDP-2,3-bis(3-hydroxytetradecanoyl)-D-glucosamine(2-) + holo-[acyl-carrier protein] <-> UDP-3-O-[(3R)-3-hydroxytetradecanoyl]-D-glucosamine(1-) + an (3R)-3-hydroxymyristoyl-[acp] | intracellular | 2.3.1.191 | MetaCyc_GIVV_1489_MONOMER | -
MNXR64052_i | H(+) + a cis-delta7-3-oxo-C26:1-[acp] + NADPH <-> a cis-delta7-3-hydroxyC26:1-[acp] + NADP(+) | intracellular | 1.1.1.100 | MetaCyc_GIVV_1970_MONOMER | -
MNXR64073_i | H(+) + a cis,cis-delta9,27-3-oxo-C46:2-[acp] + NADPH <-> a cis,cis-delta9,27-3-hydroxyC46:2-[acp] + NADP(+) | intracellular | 1.1.1.100 | MetaCyc_GIVV_1970_MONOMER | -
MNXR64065_i | H(+) + a cis,cis-delta15,27-3-oxo-C46:2-[acp] + NADPH <-> a cis,cis-delta15,27-3-hydroxyC46:2-[acp] + NADP(+) | intracellular | 1.1.1.100 | MetaCyc_GIVV_1970_MONOMER | -
MNXR64059_i | H(+) + a cis,cis-delta19,37-3-oxo-C56:2-[acp] + NADPH <-> a cis,cis-delta19,37-3-hydroxy-C56:2-[acp] + NADP(+) | intracellular | 1.1.1.100 | MetaCyc_GIVV_1970_MONOMER | -
MNXR64051_i | H(+) + a cis-delta15-3-oxo-C34:1-[acp] + NADPH <-> a cis-delta15-3-hydroxyC34:1-[acp] + NADP(+) | intracellular | 1.1.1.100 | MetaCyc_GIVV_1970_MONOMER | -
MNXR64039_i | H(+) + a cis-delta13-3-oxo-C32:1-[acp] + NADPH <-> a cis-delta13-3-hydroxyC32:1-[acp] + NADP(+) | intracellular | 1.1.1.100 | MetaCyc_GIVV_1970_MONOMER | -
MNXR23888_i | H(+) + a 3-oxo-petroslinoyl-[acp] + NADPH <-> a (R)-3-hydroxypetroselinoyl-[acp] + NADP(+) | intracellular | 1.1.1.100 | MetaCyc_GIVV_1970_MONOMER | -
MNXR23889_i | a petrosel-2-enoyl-[acp] + H2O <-> a (R)-3-hydroxypetroselinoyl-[acp] | intracellular | 4.2.1.- | - | -
MNXR19616_i | H(+) + NADPH + a 3-oxoacyl-[acp] <-> NADP(+) + a (3R)-3-hydroxyacyl-[acyl-carrier protein] | intracellular | 1.1.1.100 | MetaCyc_GIVV_1970_MONOMER | -
MNXR37457_i | CoA + a (3R)-3-hydroxyacyl-[acyl-carrier protein] <-> a (3R)-3-hydroxyacyl-CoA + holo-[acyl-carrier protein] | intracellular | 2.4.1.- | MetaCyc_GIVV_2339_MONOMER | -
MNXR62128_i | H(+) + 5'-S-methyl-5'-thioadenosine + N-(3-oxododecanoyl)homoserine lactone + holo-[acyl-carrier protein] <-> S-adenosyl-L-methionine + a 3-oxo-dodecanoyl-[acp] | intracellular | 2.3.1.184 | - | -
MNXR37883_i | CO(2) + a 3-oxo-dodecanoyl-[acp] + holo-[acyl-carrier protein] <-> a decanoyl-[acp] + a malonyl-[acp] | intracellular | 2.3.1.41 | MetaCyc_GIVV_62_MONOMER or MetaCyc_GIVV_982_MONOMER or MetaCyc_GIVV_1014_MONOMER or MetaCyc_GIVV_1968_MONOMER or MetaCyc_GIVV_2291_MONOMER | -
MNXR23951_i | H(+) + NADH(2-) + a trans-Δ2-decenoyl-[acp] <-> a decanoyl-[acp] + NAD(+) | intracellular | 1.3.1.9 | - | -
MNXR63795_i | H(+) + a decanoyl-[acp] + malonyl-CoA <-> CoA + CO(2) + a 3-oxo-dodecanoyl-[acp] | intracellular | 2.3.1.41 | MetaCyc_GIVV_62_MONOMER or MetaCyc_GIVV_982_MONOMER or MetaCyc_GIVV_1014_MONOMER or MetaCyc_GIVV_1968_MONOMER or MetaCyc_GIVV_2291_MONOMER or MetaCyc_GIVV_1852_MONOMER | -
MNXR20389_i | glycine + a [glycine-cleavage complex H protein] N6-lipoyl-L-lysine <-> a [glycine-cleavage complex H protein] N6-aminomethyldihydrolipoyl-L-lysine + CO(2) | intracellular | 1.4.4.2 | - | -
MNXR22038_i | H(+) + a reduced hydrogenase 3 + CO(2) <-> an oxidized hydrogenase 3 + formate | intracellular | - | - | -
MNXR62576_i | 2 H(+) + a reduced hydrogenase 3 <-> an oxidized hydrogenase 3 + H2 | intracellular | - | MetaCyc_GIVV_1838_MONOMER | -
MNXR56781_i: Hydrogen:NAD+ oxidoreductase | H(+) + NADH(2-) <-> NAD(+) + H2 | intracellular | 1.12.1.2, 1.8.1.15 | MetaCyc_GIVV_1838_MONOMER | -
MNXR56780_i: hydrogen:NADP+ oxidoreductase | H(+) + NADPH <-> NADP(+) + H2 | intracellular | 1.12.1.2, 1.12.1.3 | MetaCyc_GIVV_1838_MONOMER | -
MNXR55423_i: R09094 | H(+) + formate <-> CO(2) + H2 | intracellular | - | MetaCyc_GIVV_1148_MONOMER | -
MNXR62641_i | 2 H(+) + 2-Methyl-4-amino-5-hydroxymethylpyrimidine diphosphate + (R,Z)- 2-(2-carboxy-4-methylthiazol-5(2H)-ylidene)ethyl phosphate <-> diphosphate(3-) + CO(2) + thiamine(1+) monophosphate(2-) | intracellular | 2.5.1.3 | MetaCyc_GIVV_1282_MONOMER | -
MNXR62640_i | 2 H(+) + 2-Methyl-4-amino-5-hydroxymethylpyrimidine diphosphate + 2-(2-carboxy-4-methylthiazol-5-yl)ethyl phosphate <-> diphosphate(3-) + CO(2) + thiamine(1+) monophosphate(2-) | intracellular | 2.5.1.3 | MetaCyc_GIVV_1282_MONOMER | -
MNXR11510_i | 2 H(+) + urea-1-carboxylate + ADP + phosphate <-> urea + CO(2) + H2O + ATP | intracellular | 6.3.4.6 | MetaCyc_GIVV_825_MONOMER or MetaCyc_GIVV_1141_MONOMER | -
MNXR22552_i | NADH(2-) + CO(2) + D-ribulose 5-phosphate(2-) <-> 6-phosphonatooxy-D-gluconate + NAD(+) | intracellular | 1.1.1.- | - | -
MNXR23952_i | H(+) + NADH(2-) + a trans dodec-2-enoyl-[acp] <-> a dodecanoyl-[acp] + NAD(+) | intracellular | 1.3.1.9 | - | -
MNXR37884_i | CO(2) + a 3-oxo-myristoyl-[acp] + holo-[acyl-carrier protein] <-> a dodecanoyl-[acp] + a malonyl-[acp] | intracellular | 2.3.1.41 | - | -
MNXR64084_i | a cis-delta15-C34:1-[acp] + a malonyl-[acp] <-> a cis-delta17-3-oxo-C36:1-[acp] + CO(2) + holo-[acyl-carrier protein] | intracellular | 2.3.1.41 | MetaCyc_GIVV_1852_MONOMER | -
MNXR64009_i | a cis-delta17-C36:1-[acp] + a malonyl-[acp] <-> a cis-delta19-3-oxo-C38:1-[acp] + CO(2) + holo-[acyl-carrier protein] | intracellular | 2.3.1.41 | MetaCyc_GIVV_1852_MONOMER | -
MNXR64020_i | a cis-delta11-3-oxo-C30:1-[acp] + CO(2) + holo-[acyl-carrier protein] <-> a cis-delta9-C28:1-[acp] + a malonyl-[acp] | intracellular | 2.3.1.41 | MetaCyc_GIVV_1852_MONOMER | -
MNXR64045_i | a cis-delta5-C24:1-[acp] + a malonyl-[acp] <-> a cis-delta7-3-oxo-C26:1-[acp] + CO(2) + holo-[acyl-carrier protein] | intracellular | 2.3.1.41 | MetaCyc_GIVV_1852_MONOMER | -
MNXR37885_i | CO(2) + a 3-oxo-palmitoyl-[acp] + holo-[acyl-carrier protein] <-> a myristoyl-[acp] + a malonyl-[acp] | intracellular | 2.3.1.41 | MetaCyc_GIVV_1852_MONOMER | -
MNXR64034_i | a cis-delta11-C30:1-[acp] + a malonyl-[acp] <-> a cis-delta13-3-oxo-C32:1-[acp] + CO(2) + holo-[acyl-carrier protein] | intracellular | 2.3.1.41 | MetaCyc_GIVV_1852_MONOMER | -
MNXR64047_i | a cis-delta13-C32:1-[acp] + a malonyl-[acp] <-> a cis-delta15-3-oxo-C34:1-[acp] + CO(2) + holo-[acyl-carrier protein] | intracellular | 2.3.1.41 | MetaCyc_GIVV_1852_MONOMER | -
MNXR64038_i | a cis-docos-3-enoyl-[acp] + a malonyl-[acp] <-> a cis-delta5-3-oxo-C24:1-[acp] + CO(2) + holo-[acyl-carrier protein] | intracellular | 2.3.1.41 | MetaCyc_GIVV_1852_MONOMER | -
MNXR37881_i | CO(2) + a 3-oxo-octanoyl-[acp] + holo-[acyl-carrier protein] <-> a malonyl-[acp] + a hexanoyl-[acp] | intracellular | 2.3.1.41 | - | -
MNXR24531_i | CoA + CO(2) + a 3-oxo-behenoyl-[acp] <-> icosanoyl-CoA(4-) + a malonyl-[acp] | intracellular | 2.3.1.41 | MetaCyc_GIVV_62_MONOMER or MetaCyc_GIVV_982_MONOMER or MetaCyc_GIVV_1014_MONOMER or MetaCyc_GIVV_1968_MONOMER or MetaCyc_GIVV_2291_MONOMER or MetaCyc_GIVV_1852_MONOMER | -
MNXR37882_i | CO(2) + a 3-oxo-decanoyl-[acp] + holo-[acyl-carrier protein] <-> an octanoyl-[acp] + a malonyl-[acp] | intracellular | 2.3.1.41 | - | -
MNXR61508_i | CO(2) + a 3-oxoacyl-[acp] + holo-[acyl-carrier protein] <-> a malonyl-[acp] + acyl-[acyl-carrier protein] | intracellular | 2.3.1.41 | MetaCyc_GIVV_62_MONOMER or MetaCyc_GIVV_982_MONOMER or MetaCyc_GIVV_1014_MONOMER or MetaCyc_GIVV_1968_MONOMER or MetaCyc_GIVV_2291_MONOMER or MetaCyc_GIVV_1852_MONOMER | -
MNXR47463_i | CO(2) + an acetoacetyl-[acp] + holo-[acyl-carrier protein] <-> acetyl-[acyl-carrier protein] + a malonyl-[acp] | intracellular | 2.3.1.41 | MetaCyc_GIVV_62_MONOMER or MetaCyc_GIVV_982_MONOMER or MetaCyc_GIVV_1014_MONOMER or MetaCyc_GIVV_2291_MONOMER | -
MNXR64018_i | a cis-delta19-C38:1-[acp] + a malonyl-[acp] <-> a cis-delta21-3-oxo-C40:1-[acp] + CO(2) + holo-[acyl-carrier protein] | intracellular | 2.3.1.41 | MetaCyc_GIVV_62_MONOMER or MetaCyc_GIVV_982_MONOMER or MetaCyc_GIVV_1014_MONOMER or MetaCyc_GIVV_1968_MONOMER or MetaCyc_GIVV_2291_MONOMER | -
MNXR61130_i: acyl-ACP:sn-glycerol-3-phosphate 1-O-acyltransferase | sn-glycerol 3-phosphate(2-) + acyl-[acyl-carrier protein] <-> 1-acyl-sn-glycerol 3-phosphate + holo-[acyl-carrier protein] | intracellular | 2.3.1.15 | - | -
MNXR61131_i: acyl-ACP:1-acyl-sn-glycerol-3-phosphate 2-O-acyltransferase | a 1,2-diacylglycerol-3-phosphate + holo-[acyl-carrier protein] <-> 1-acyl-sn-glycerol 3-phosphate + acyl-[acyl-carrier protein] | intracellular | 2.3.1.51 | - | -
RXN-13834 | acyl-[acyl-carrier protein] + 2 a reduced flavodoxin + 3 dioxygen <-> a pimelyl-[acp] + an n-alkanal + 2 an oxidized flavodoxin + 3 H2O + H(+) | intracellular | - | - | -
RXN-13991 | a 7,8-dihydroxy-long-chain acyl-[acp]: + dioxygen + a reduced flavodoxin <-> 7-oxoheptanoyl-[acyl-carrier-protein]: + an n-alkanal + 2 H2O + an oxidized flavodoxin | intracellular | - | - | -
RXN-13836 | a 7-hydroxy-long-chain acyl-[acp]: + a reduced flavodoxin + dioxygen <-> a 7,8-dihydroxy-long-chain acyl-[acp]: + an oxidized flavodoxin + H2O | intracellular | - | - | -
MNXR24366_i | H2O + dGTP(3-) + an oxidized flavodoxin <-> a reduced flavodoxin + GTP | intracellular | - | - | -
RXN3O-1803 | a palmitoyl-[acp] + a malonyl-[acp] <-> a 3-oxo-stearoyl-[acp] + CO(2) + holo-[acyl-carrier protein] | intracellular | - | MetaCyc_GIVV_62_MONOMER or MetaCyc_GIVV_982_MONOMER or MetaCyc_GIVV_1014_MONOMER or MetaCyc_GIVV_1968_MONOMER or MetaCyc_GIVV_2291_MONOMER | -
MNXR63788_i | H(+) + a palmitoyl-[acp] + malonyl-CoA <-> a 3-oxo-stearoyl-[acp] + CoA + CO(2) | intracellular | 2.3.1.41 | MetaCyc_GIVV_62_MONOMER or MetaCyc_GIVV_982_MONOMER or MetaCyc_GIVV_1014_MONOMER or MetaCyc_GIVV_1968_MONOMER or MetaCyc_GIVV_2291_MONOMER or MetaCyc_GIVV_1852_MONOMER | -
MNXR731_i: R03758 | 2 H(+) + L-2-amino-3-oxobutanoate <-> ammonioacetone + CO(2) | intracellular | 1.1.1.103 | - | -
MNXR16285_i: N-carbamoyl-L-amino acid amidohydrolase | CO(2) + NH4(+) + an L-amino acid <-> N-carbamoyl-L-amino acid + H2O | intracellular | 3.5.1.87 | MetaCyc_GIVV_895_MONOMER | -
MNXR63219_i | H(+) + a 2(R)-hydroperoxy fatty acid <-> CO(2) + H2O + fatty aldehyde | intracellular | - | - | -
MNXR24112_i | H(+) + pyruvate + a [pyruvate dehydrogenase E2 protein] N6-lipoyl-L-lysine <-> CO(2) + a [pyruvate dehydrogenase E2 protein] N6-S-acetyldihydrolipoyl-L-lysine | intracellular | 1.2.4.1 | - | -
MNXR62612_i | Thiamine diphosphate + a [pyruvate dehydrogenase E2 protein] N6-S-acetyldihydrolipoyl-L-lysine <-> a [pyruvate dehydrogenase E2 protein] N6-lipoyl-L-lysine + 2-Hydroxyethyl-ThPP | intracellular | - | - | -
MNXR56370_i: 2-Acetolactate pyruvate-lyase (carboxylating) | pyruvate + 2-Hydroxyethyl-ThPP <-> H(+) + 2-acetyllactate + Thiamine diphosphate | intracellular | 2.2.1.6 | Hneap_1901 or Hneap_1902 | -
MNXR61836_i | H(+) + glycine + succinyl-CoA <-> CoA + CO(2) + 5-aminolevulinate | intracellular | 2.3.1.37 | MetaCyc_GIVV_2115_MONOMER | -
MNXR63793_i | H(+) + a hexanoyl-[acp] + malonyl-CoA <-> CoA + CO(2) + a 3-oxo-octanoyl-[acp] | intracellular | 2.3.1.41 | MetaCyc_GIVV_62_MONOMER or MetaCyc_GIVV_982_MONOMER or MetaCyc_GIVV_1014_MONOMER or MetaCyc_GIVV_1968_MONOMER or MetaCyc_GIVV_2291_MONOMER or MetaCyc_GIVV_1852_MONOMER | -
MNXR63796_i | H(+) + a dodecanoyl-[acp] + malonyl-CoA <-> CoA + CO(2) + a 3-oxo-myristoyl-[acp] | intracellular | 2.3.1.41 | MetaCyc_GIVV_62_MONOMER or MetaCyc_GIVV_982_MONOMER or MetaCyc_GIVV_1014_MONOMER or MetaCyc_GIVV_1968_MONOMER or MetaCyc_GIVV_2291_MONOMER or MetaCyc_GIVV_1852_MONOMER | -
MNXR16307_i: 4-(phosphonooxy)threonine:NAD oxidoreductase | NADH(2-) + 3-ammonio-2-oxopropyl phosphate(1-) + CO(2) <-> 4-(phosphonooxy)-L-threonine + NAD(+) | intracellular | 1.1.1.262 | MetaCyc_GIVV_1318_MONOMER | -
MNXR23949_i | H(+) + NADH(2-) + a trans hex-2-enoyl-[acp] <-> a hexanoyl-[acp] + NAD(+) | intracellular | 1.3.1.9 | - | -
MNXR63912_i | H(+) + NADH(2-) + L-glutamine residue <-> an ubiquinol + NAD(+) | intracellular | 1.6.5.3, 1.6.5.9 | MetaCyc_GIVV_2001_MONOMER or MetaCyc_GIVV_2010_MONOMER | -
MNXR61961_i | beta-D-glucose + L-glutamine residue <-> an ubiquinol + D-glucono-1,5-lactone | intracellular | 1.1.5.2 | - | -
MNXR63948_i | (S)-dihydroorotate + L-glutamine residue <-> an ubiquinol + orotate | intracellular | 1.3.5.2, 1.3.99.11 | MetaCyc_GIVV_1083_MONOMER | -
MNXR61449_i | 2 a reduced c-type cytochrome + L-glutamine residue <-> an ubiquinol + 2 ferricytochrome c | intracellular | 1.10.2.2 | MetaCyc_GIVV_1174_MONOMER | -
MNXR62045_i | 5 H(+) + NADH(2-) + L-glutamine residue <-> 4 H(+) + an ubiquinol + NAD(+) | intracellular | 1.6.5.3 | MetaCyc_GIVV_1165_MONOMER or MetaCyc_GIVV_1835_MONOMER or MetaCyc_GIVV_1836_MONOMER or MetaCyc_GIVV_1997_MONOMER or MetaCyc_GIVV_1998_MONOMER or MetaCyc_GIVV_2000_MONOMER or MetaCyc_GIVV_2001_MONOMER or MetaCyc_GIVV_2010_MONOMER or MetaCyc_GIVV_2009_MONOMER | -
MNXR64189_i | succinate(2-) + L-glutamine residue <-> an ubiquinol + fumarate(2-) | intracellular | 1.3.5.1 | MetaCyc_GIVV_2414_MONOMER or MetaCyc_GIVV_2416_MONOMER | -
MNXR63900_i | L-glutamine residue + sn-glycerol 3-phosphate(2-) <-> an ubiquinol + glycerone phosphate | intracellular | 1.1.5.3 | - | -
MNXR21696_i | H(+) + an ubiquinol + S-adenosyl-L-homocysteine <-> S-adenosyl-L-methionine + a demethylated ubiquinol | intracellular | 2.1.1.64 | MetaCyc_GIVV_1391_MONOMER | -
MNXR49040_i | H(+) + biotin + 2 5'-deoxyadenosine + 2 L-methionine zwitterion + an unsulfurated sulfur acceptor <-> dethiobiotin(1-) + 2 S-adenosyl-L-methionine + S-sulfanyl-[acceptor] | intracellular | 2.8.1.6 | MetaCyc_GIVV_2144_MONOMER | -
MNXR49860_i | H(+) + S-adenosyl-L-homocysteine + 5'-deoxyadenosine + L-methionine zwitterion + an unsulfurated sulfur acceptor + 2-methylthio-N-6-isopentyl adenosine-37 tRNA <-> 2 S-adenosyl-L-methionine + N-6-isopentyl adenosine-37 tRNA + S-sulfanyl-[acceptor] | intracellular | 2.8.1.- | MetaCyc_GIVV_2415_MONOMER | -
MNXR57577_i | 3 H(+) + 5'-deoxyadenosine + formate + L-methionine zwitterion + 4-amino-2-methyl-5-phosphonatomethylpyrimidine(2-) + carbon monoxide <-> S-adenosyl-L-methionine + 5-amino-1-(5-phosphonato-D-ribosyl)imidazol-3-ium | intracellular | 4.1.99.17 | MetaCyc_GIVV_515_MONOMER | -
MNXR62389_i | S-adenosyl-L-homocysteine + malonyl-CoA methyl ester <-> S-adenosyl-L-methionine + malonyl-CoA | intracellular | 2.1.1.197 | - | -
MNXR61852_i | H(+) + ADP + phosphate + malonyl-CoA <-> acetyl-CoA(4-) + ATP + bicarbonate | intracellular | 6.4.1.2 | MetaCyc_GIVV_1171_MONOMER or MetaCyc_GIVV_1414_MONOMER or MetaCyc_GIVV_1415_MONOMER | -
MNXR62331_i | H(+) + NADH(2-) + bicarbonate + propanoyl-CoA <-> CoA + H2O + NAD(+) + (S)-methylmalonate semialdehyde | intracellular | 1.2.1.27 | - | -
RXN-14056 | (R)-methylmalonate-semialdehyde <-> (S)-methylmalonate semialdehyde | intracellular | - | - | -
MNXR61938_i | DNA + NAD(+) + (deoxynucleotides)(m) <-> AMP + beta-nicotinamide D-ribonucleotide + (deoxynucleotides)(m) | intracellular | 6.5.1.2 | MetaCyc_GIVV_164_MONOMER | -
MNXR23934_i | H(+) + NADH(2-) + a trans-octadec-2-enoyl-[acp] <-> a stearoyl-[acp] + NAD(+) | intracellular | 1.3.1.9 | - | -
MNXR26379_i | 2 H(+) + NADH(2-) + urate <-> 9H-xanthine + H2O + NAD(+) | intracellular | 1.17.1.4 | MetaCyc_GIVV_889_MONOMER or MetaCyc_GIVV_888_MONOMER | -
MNXR22917_i | H(+) + NADH(2-) + a [2-oxoglutarate dehydrogenase E2 protein] N6-lipoyl-L-lysine <-> a [2-oxoglutarate dehydrogenase E2 protein] N6-dihydrolipoyl-L-lysine + NAD(+) | intracellular | 1.8.1.4 | MetaCyc_GIVV_1600_MONOMER | -
MNXR22918_i | H(+) + NADH(2-) + an [apo BCAA dehydrogenase E2 protein] N6-lipoyl-L-lysine <-> an [apo BCAA dehydrogenase E2 protein] N6-dihydrolipoyl-L-lysine + NAD(+) | intracellular | 1.8.1.4 | MetaCyc_GIVV_1600_MONOMER | -
MNXR61473_i | H(+) + NADH(2-) + a [lipoyl-carrier protein] N6-lipoyl-L-lysine <-> a [lipoyl-carrier protein] N6-dihydrolipoyl-L-lysine + NAD(+) | intracellular | 1.8.1.4 | MetaCyc_GIVV_1600_MONOMER | -
MNXR55548_i: Dihydrolipoamide:NAD+ oxidoreductase | H(+) + NADH(2-) + lipoamide <-> (R)-dihydrolipoamide + NAD(+) | intracellular | 1.8.1.4 | MetaCyc_GIVV_1600_MONOMER | -
RXN-13872 | NAD(+) <-> cyclic ADP-ribose: C15H20N5O13P2 + nicotinamide | intracellular | - | - | -
RXN-13873 | cyclic ADP-ribose: C15H20N5O13P2 + H2O <-> ADP-D-ribose + H(+) | intracellular | - | - | -
MNXR21503_i | H(+) + NADH(2-) + 3-dehydrocholate <-> isocholate + NAD(+) | intracellular | - | - | -
MNXR21502_i | H(+) + NADH(2-) + 3-dehydrocholate <-> cholate + NAD(+) | intracellular | 1.1.1.- | - | -
MNXR7088_i: 3alpha,7alpha,12alpha-trihydroxy-5beta-cholanate:NADP+ 12-oxidoreductase | H(+) + 3alpha,7alpha-dihydroxy-12-oxo-5beta-cholanate + NADPH <-> cholate + NADP(+) | intracellular | 1.1.1.176 | - | -
MNXR6858_i: 3alpha,7alpha,12alpha-Trihydroxy-5beta-cholanate:NAD+ 7-oxidoreductase | H(+) + NADH(2-) + 3alpha,12alpha-dihydroxy-7-oxo-5beta-cholanate <-> cholate + NAD(+) | intracellular | 1.1.1.159 | MetaCyc_GIVV_1970_MONOMER | -
MNXR2968_i: L-Histidinol:NAD+ oxidoreductase | 3 H(+) + 2 NADH(2-) + L-histidine zwitterion <-> L-histidinol(1+) + H2O + 2 NAD(+) | intracellular | 1.1.1.23 | MetaCyc_GIVV_792_MONOMER | -
MNXR20704_i | H2O + octanal + NAD(+) <-> 2 H(+) + NADH(2-) + octanoate | intracellular | 1.2.1.3 | MetaCyc_GIVV_2254_MONOMER | -
MNXR22349_i | NADH(2-) + H2O <-> (6R)-6beta-hydroxy-1,4,5,6-tetrahydronicotinamide adenine dinucleotide | intracellular | - | - | -
MNXR22348_i | NADH(2-) + H2O <-> (6S)-6beta-hydroxy-1,4,5,6-tetrahydronicotinamide adenine dinucleotide | intracellular | - | - | -
MNXR21506_i | H(+) + a 3-oxo-glutaryl-[acp] methyl ester + NADPH <-> a 3R-hydroxyglutaryl-[acp] methyl ester + NADP(+) | intracellular | 1.1.1.100 | - | -
MNXR21507_i | a 3R-hydroxyglutaryl-[acp] methyl ester <-> an enoylglutaryl-[acp] methyl ester + H2O | intracellular | 4.2.1.59 | - | -
MNXR62989_i | H(+) + NADPH + 3-oxo-docosapentaenoyl-CoA <-> NADP(+) + 3-hydroxy-docosapentaenoyl-CoA | intracellular | 1.1.1.100 | MetaCyc_GIVV_1970_MONOMER | -
RXN-14014 | (4S)-4-hydroxy-2,3,4,5-tetrahydro-(2S)-dipicolinate + NADPH + H(+) <-> (S)-2,3,4,5-tetrahydrodipicolinate(2-) + NADP(+) + H2O | intracellular | - | MetaCyc_GIVV_1610_MONOMER | -
MNXR55919_i: squalene synthase | H(+) + 2 Farnesyl diphosphate + NADPH <-> 2 diphosphate(3-) + squalene + NADP(+) | intracellular | 2.5.1.21 | MetaCyc_GIVV_1594_MONOMER | -
MNXR62701_i | H(+) + NADPH + selenodiglutathione(2-) <-> H(+) + NADP(+) + glutathione + glutathioselenol(1-) | intracellular | - | - | -
MNXR62674_i | 3 H(+) + selenous acid + AMP + glutathione disulfide(2-) <-> 2 H(+) + adenosine 5'-phosphoselenate + 2 glutathione | intracellular | 1.8.4.9 | - | -
MNXR3146_i | H(+) + (S)-2-hydroxy-2-ethyl-3-oxobutanoate + NADPH <-> (2R,3R)-2,3-dihydroxy-3-methylpentanoate + NADP(+) | intracellular | 1.1.1.86 | MetaCyc_GIVV_1946_MONOMER | -
MNXR9994_i | H(+) + 3alpha,12alpha-dihydroxy-7-oxo-5beta-cholanate + NADPH <-> 7-epicholate + NADP(+) | intracellular | 1.1.1.201 | - | -
MNXR2261_i: reduced-riboflavin:NADP+ oxidoreductase | 2 H(+) + riboflavin + NADPH <-> H(+) + reduced riboflavin + NADP(+) | intracellular | 1.5.1.30, 1.5.1.41 | MetaCyc_GIVV_1524_MONOMER | -
MNXR6898_i: 12beta-hydroxysteroid:NADP+ 12-oxidoreductase | H(+) + 3alpha,7alpha-dihydroxy-12-oxo-5beta-cholanate + NADPH <-> 3alpha,7alpha,12beta-trihydroxy-5beta-cholanate + NADP(+) | intracellular | 1.1.1.238 | - | -
MNXR62516_i | H(+) + H(+) + apo-4'-lycopenoate + NADPH <-> apo-4'-lycopenal + H2O + NADP(+) | intracellular | 1.2.1.- | MetaCyc_GIVV_2254_MONOMER | -
MNXR7114_i: aldehyde:NADP+ oxidoreductase | H2O + aldehyde + NADP(+) <-> 2 H(+) + NADPH + fatty acid anion | intracellular | 1.2.1.4, 1.2.1.5 | MetaCyc_GIVV_2254_MONOMER | -
MNXR35946_i: Monocarboxylic acid amide amidohydrolase | H2O + monocarboxylic acid amide <-> H(+) + NH4(+) + fatty acid anion | intracellular | 3.5.1.4 | MetaCyc_GIVV_891_MONOMER or MetaCyc_GIVV_1287_MONOMER | -